One subsystem of AGORA2 Bacillus cereus VD154, a genome-scale metabolic model of Bacillus cereus VD154, version 2.01: 20 reactions and 35 genes.

1. 4-imidazolone-5-propanoate:oxygen oxidoreductase
   Hydrogen peroxide + Hydantoin-5-propionate ⇌ 4-Imidazolone-5-propanoate + H2O + O2  (cytosol)
   Genes: WP_000940069.1

2. Imidazolonepropionase, EC 3.5.2.7
   4-Imidazolone-5-propanoate + H2O → N-Formimidoyl-L-glutamate + H+  (cytosol)
   Genes: (WP_000887523.1 or IK5_RS07870) or (IK5_RS24940 or WP_000711563.1)

3. formimidoylglutamase, EC 3.5.3.8
   N-Formimidoyl-L-glutamate + H2O + H+ → Formamide + L-glutamate  (cytosol)
   Genes: IK5_RS07865 or IK5_RS25700

4. Histidinol-phosphate aminotransferase (EC 2.6.1.9)
   2-Oxoglutarate + L-Histidinol phosphate ⇌ L-glutamate + 3-(Imidazol-4-yl)-2-oxopropyl phosphate  (cytosol)
   Genes: 1053238.3.2409_9.peg or 1053238.3.880_9.peg

5. ATP phosphoribosyltransferase, EC 2.4.2.17
   ATP + 5-Phospho-alpha-D-ribose 1-diphosphate → Diphosphate + 1-(5-Phosphoribosyl)-ATP  (cytosol)
   Genes: 1053238.3.2521_2.peg

6. phosphoribosyl-ATP pyrophosphatase, EC 3.6.1.31
   H2O + 1-(5-Phosphoribosyl)-ATP → H+ + Diphosphate + 1-(5-Phosphoribosyl)-AMP  (cytosol)
   Genes: 1053238.3.2513_4.peg

7. phosphoribosyl-AMP cyclohydrolase, EC 3.5.4.19
   H2O + 1-(5-Phosphoribosyl)-AMP → 1-(5-Phosphoribosyl)-5-[(5-phosphoribosylamino)methylideneamino]imidazole-4-carboxamide  (cytosol)
   Genes: 1053238.3.2514_5.peg

8. 1-(5-phosphoribosyl)-5-[(5-phosphoribosylamino)methylideneamino)imidazole-4-carboxamide isomerase, EC 5.3.1.16
   1-(5-Phosphoribosyl)-5-[(5-phosphoribosylamino)methylideneamino]imidazole-4-carboxamide ⇌ 5-[(5-phospho-1-deoxyribulos-1-ylamino)methylideneamino]-1-(5-phosphoribosyl)imidazole-4-carboxamide  (cytosol)
   Genes: 1053238.3.2516_6.peg

9. Imidazole-glycerol-3-phosphate synthase, EC 2.4.2.-
   L-glutamine + 5-[(5-phospho-1-deoxyribulos-1-ylamino)methylideneamino]-1-(5-phosphoribosyl)imidazole-4-carboxamide → 5-Amino-1-(5-Phospho-D-ribosyl)imidazole-4-carboxamide + D-erythro-1-(Imidazol-4-yl)glycerol 3-phosphate + L-glutamate + H+  (cytosol)
   Genes: 1053238.3.2517_7.peg

10. imidazoleglycerol-phosphate dehydratase, EC 4.2.1.19
   D-erythro-1-(Imidazol-4-yl)glycerol 3-phosphate → H2O + 3-(Imidazol-4-yl)-2-oxopropyl phosphate  (cytosol)
   Genes: 1053238.3.2518_8.peg

11. histidinol-phosphatase, EC 3.1.3.15
   H2O + L-Histidinol phosphate → L-Histidinol + phosphate  (cytosol)
   Genes: 1053238.3.125_14.peg or 1053238.3.2512_11.peg

12. histidinol dehydrogenase, EC 1.1.1.23
   H2O + L-Histidinol + 2 NAD+ → 3 H+ + L-histidine + 2 NADH  (cytosol)
   Genes: 1053238.3.2519_15.peg

13. Formation of Methyl-Histidine
   S-Adenosyl-L-methionine + L-histidine ⇌ 3-Methylhistidine + S-Adenosyl-L-homocysteine + H+  (cytosol)
   Genes: WP_000444381.1 or IK5_RS13405

14. Histidase, EC 4.3.1.3
   L-histidine → Ammonium + Urocanate  (cytosol)
   Genes: IK5_RS07880 or WP_000631878.1

15. Urocanase, EC 4.2.1.49
   H2O + Urocanate → 4-Imidazolone-5-propanoate  (cytosol)
   Genes: IK5_RS07875 or WP_000416943.1

16. L-histidinol:NAD+ oxidoreductase
   L-Histidinol + NAD+ ⇌ H+ + L-Histidinal + NADH  (cytosol)
   Genes: (WP_000402933.1 or IK5_RS12435 or WP_000490301.1) or (WP_000402933.1 or IK5_RS12435 or WP_000490301.1)

17. L-histidinal:NAD+ oxidoreductase
   H2O + L-Histidinal + NAD+ → 2 H+ + L-histidine + NADH  (cytosol)
   Genes: (WP_000490301.1 or WP_000402933.1 or IK5_RS12435) or (WP_000490301.1 or IK5_RS12435 or WP_000402933.1)

18. Imidazole Acetaldeyde Dehydrogenase, EC 1.2.1.3
   H2O + imidazole-4-acetaldehyde + NAD+ → 2 H+ + imidazol-4-ylacetate + NADH  (cytosol)
   Genes: WP_000716454.1 or IK5_RS07395 or WP_000080281.1 or IK5_RS13075 or WP_000920973.1 or WP_000028377.1

19. iad[c] amidohydrolase, EC 3.5.1.4
   H2O + Indole-3-acetamide → indole-3-acetate + Ammonium  (cytosol)
   Genes: IK5_RS18155

20. N-Formyl-L-aspartate amidohydrolase
   H2O + N-Formyl-L-aspartate ⇌ L-aspartate + Formate  (cytosol)
   Genes: IK5_RS00780

Genes: WP_000444381.1, IK5_RS13405, WP_000940069.1, 1053238.3.2521_2.peg, IK5_RS07865, IK5_RS25700, IK5_RS07880, WP_000631878.1, 1053238.3.2519_15.peg, WP_000402933.1, IK5_RS12435, WP_000490301.1, 1053238.3.125_14.peg, 1053238.3.2512_11.peg, 1053238.3.2409_9.peg, 1053238.3.880_9.peg, 1053238.3.2517_7.peg, 1053238.3.2518_8.peg, WP_000716454.1, IK5_RS07395, WP_000080281.1, IK5_RS13075, WP_000920973.1, WP_000028377.1, IK5_RS18155, WP_000887523.1, IK5_RS07870, IK5_RS24940, WP_000711563.1, IK5_RS00780, 1053238.3.2514_5.peg, 1053238.3.2513_4.peg, 1053238.3.2516_6.peg, IK5_RS07875, WP_000416943.1

Subsystem: Histidine metabolism